One subsystem of 439334.678 (emmamglass/ProbioticsAndWomensHealth), a genome-scale metabolic model of Mycobacterium avium subsp. hominissuis: 21 reactions and 27 genes.
The model file names no subsystems; reactions are grouped by the subsystem or pathway that their identifiers have in BiGG, VMH, KEGG or MetaCyc, so a group may be only a fragment of its pathway.
The model names genes by KEGG entries, such as mav:MAV_3190. These are probably homologs, not this organism's own genes.

reaction | equation | compartment | EC | gene rule | PMID
L-Aspartate Oxidase | O2 + L-Aspartate → H2O2 + Iminoaspartate | cytosol | 1.4.3.16 | mav:MAV_3190 | -
Quinolinate Synthase | Glycerone-phosphate + Iminoaspartate → Quinolinate + 2 H2O + Phosphate + H+ | cytosol | 2.5.1.72 | mav:MAV_3191 | -
L-aspartate:NADP+ oxidoreductase (deaminating) | NADP + L-Aspartate ⇌ NADPH + H+ + Iminoaspartate | cytosol | 1.4.1.21 | ldn:H9L06_04415 | -
L-aspartate:NAD+ oxidoreductase (deaminating) | NAD + L-Aspartate ⇌ NADH + H+ + Iminoaspartate | cytosol | 1.4.1.21 | ldn:H9L06_04415 | -
NAD diphosphatase | H2O + NAD → AMP + 2 H+ + Nicotinamide ribonucleotide | cytosol | 3.6.1.22, 3.6.1.9 | mavi:RC58_02345 or mpa:MAP_3299c | -
Atp:Nicotinamide-Nucleotide Adenylyltransferase, Nucleus | Nicotinamide ribonucleotide + ATP ⇌ NAD + PPi | cytosol | 2.7.7.1, 2.7.7.18 | mavi:RC58_07870 or mul:MUL_3692 or ctt:CtCNB1_0648 | -
Nicotinamide ribonucleotide phosphohydrolase | H2O + Nicotinamide ribonucleotide ⇌ Phosphate + N-Ribosylnicotinamide | cytosol | 3.1.3.5 | bana:BARAN1_0251 | -
N-ribosylnicotinamide ribohydrolase | N-Ribosylnicotinamide + H2O → Nicotinamide + beta-D-Ribofuranose + H+ | cytosol | 3.2.2.-, 3.2.2.1 | mav:MAV_4342 | -
N-Ribosylnicotinamide:orthophosphate ribosyltransferase | Phosphate + N-Ribosylnicotinamide ⇌ H+ + Nicotinamide + Ribose 1-phosphate | cytosol | 2.4.2.1 | mpa:MAP_3429 | -
Nicotinamidase | H2O + Nicotinamide ⇌ NH3 + Niacin | cytosol | 3.5.1.19, 3.5.1.4 | amo:Anamo_1011 or mav:MAV_2472 or sfu:Sfum_2603 | -
Nicotinate D-ribonucleoside:orthophosphate ribosyltransferase | Nicotinate D-ribonucleoside + Phosphate ⇌ Niacin + H+ + Ribose 1-phosphate | cytosol | 2.4.2.1 | mpa:MAP_3429 | -
Nicotinate Phosphoribosyltransferase | PPi + Nicotinate ribonucleotide ⇌ PRPP + Niacin | cytosol | 2.4.2.11 | mao:MAP4_1393 or aaxa:NCTC10138_01451 | -
Nicotinamide-D-ribonucleotide amidohydrolase | H2O + Nicotinamide ribonucleotide ⇌ NH3 + Nicotinate ribonucleotide | cytosol | 3.5.1.42 | mpa:MAP_1625 | -
Atp:Nicotinamide-Nucleotide Adenylyltransferase, Nucleus | Nicotinate ribonucleotide + ATP → Deamido-NAD + PPi | cytosol | 2.7.7.1, 2.7.7.18 | mavi:RC58_07870 or mul:MUL_3692 or ctt:CtCNB1_0648 | -
Deamino-NAD+ nucleotidohydrolase | H2O + Deamido-NAD ⇌ AMP + 2 H+ + Nicotinate ribonucleotide | cytosol | 3.6.1.22, 3.6.1.9 | mavi:RC58_02345 or mpa:MAP_3299c | -
Nicotinate D-ribonucleotide phosphohydrolase | H2O + Nicotinate ribonucleotide → Phosphate + Nicotinate D-ribonucleoside | cytosol | 3.1.3.5 | bana:BARAN1_0251 | -
Nad(+) Synthase (Glutamine-Hydrolysing) | H2O + ATP + L-Glutamine + Deamido-NAD → NAD + PPi + AMP + L-Glutamate + 2 H+ | cytosol | 6.3.5.1 | achr:C2U31_17585 or mav:MAV_1737 | -
Nad(P)(+) Transhydrogenase (B-Specific) | NAD + NADPH ⇌ NADH + NADP | cytosol | 1.6.1.1, 1.6.1.2, 1.6.1.3 | mpa:MAP_3572 or mid:MIP_07522 or mav:MAV_5140 or mpa:MAP_2829 | -
2,3-Dimethylmalate pyruvate-lyase | 2,3-Dimethylmalate ⇌ Propionate + Pyruvate | cytosol | 4.1.3.32 | bbh:BN112_2717 | -
Rxnbwi-19.X | ATP + NAD ⇌ NADP + ADP + H+ | cytosol | 2.7.1.23 | afs:AFR_33235 or mav:MAV_3076 | -
Maleamate Amidohydrolase | Maleate + NH3 ⇌ Maleamate + H2O | cytosol | 3.5.1.107 | beba:BWI17_00580 | -

Genes: mavi:RC58_07870, mul:MUL_3692, ctt:CtCNB1_0648, mav:MAV_3190, mav:MAV_4342, mavi:RC58_02345, mpa:MAP_3299c, mav:MAV_3191, mpa:MAP_3429, mpa:MAP_3572, mid:MIP_07522, mav:MAV_5140, mpa:MAP_2829, amo:Anamo_1011, mav:MAV_2472, sfu:Sfum_2603, bbh:BN112_2717, ldn:H9L06_04415, achr:C2U31_17585, mav:MAV_1737, afs:AFR_33235, mav:MAV_3076, bana:BARAN1_0251, beba:BWI17_00580, mao:MAP4_1393, aaxa:NCTC10138_01451, mpa:MAP_1625

Subsystem: Nicotinate and nicotinamide metabolism